iJO1366 (lgerlin/xfas-metabolic-model): Reactions with no subsystem
Organism: an organism or community that the file does not name
10 reactions.

1. DsbD reductase (DSBDR)
   Reduced thioredoxin + fused thiol:disulfide interchange protein (oxidized) → Oxidized thioredoxin + fused thiol:disulfide interchange protein (reduced)  (cytoplasm)

2. glutaredoxin reductase (GRXR), EC 1.8.4.2
   2 Reduced glutathione + glutaredoxin (oxidized) → Oxidized glutathione + glutaredoxin (reduced)  (cytoplasm)

3. E. coli biomass objective function (iJO1366) - core - with 53.95 GAM estimate (Ec_biomass_iJO1366_core_53p95M)
   0.000223 2-Octaprenyl-6-hydroxyphenol [cytoplasm] + 0.343161 L-Lysine [cytoplasm] + 0.295792 L-Arginine [cytoplasm] + 0.000223 5,6,7,8-Tetrahydrofolate [cytoplasm] + 0.017868 phosphatidylethanolamine (dihexadecanoyl, n-C16:0) [cytoplasm] + 7e-06 Molybdate [cytoplasm] + 0.013894 two disacharide linked murein units, pentapeptide crosslinked tetrapeptide (A2pm-greater_thanD-ala) (middle of chain) [periplasm] + 0.045946 phosphatidylethanolamine (dihexadecanoyl, n-C16:0) [periplasm] + 0.000323 nickel [cytoplasm] + 0.185265 L-Phenylalanine [cytoplasm] + 0.000223 Flavin adenine dinucleotide oxidized [cytoplasm] + 0.612638 Glycine [cytoplasm] + 0.056843 L-Tryptophan [cytoplasm] + 0.000223 10-Formyltetrahydrofolate [cytoplasm] + 0.000576 Coenzyme A [cytoplasm] + 0.290529 L-Isoleucine [cytoplasm] + 2.5e-05 Co2+ [cytoplasm] + 0.027017 dGTP [cytoplasm] + 0.000223 Pyridoxal 5'-phosphate [cytoplasm] + 54.1248 ATP [cytoplasm] + 0.241055 L-Aspartate [cytoplasm] + 0.221055 L-Proline [cytoplasm] + 0.006715 Fe2+ [cytoplasm] + 0.26316 L-Glutamate [cytoplasm] + 0.000223 5,10-Methylenetetrahydrofolate [cytoplasm] + 0.004338 Sulfate [cytoplasm] + 0.000447 Nicotinamide adenine dinucleotide phosphate [cytoplasm] + 0.215792 L-Serine [cytoplasm] + 0.013013 Ammonium [cytoplasm] + 0.253687 L-Threonine [cytoplasm] + 0.000341 Zinc [cytoplasm] + 0.137896 L-Tyrosine [cytoplasm] + 2e-06 Biotin [cytoplasm] + 48.6015 H2O [cytoplasm] + 5.5e-05 Undecaprenyl diphosphate [cytoplasm] + 0.008675 magnesium [cytoplasm] + 0.00026 [4Fe-4S] iron-sulfur cluster [cytoplasm] + 0.241055 L-Asparagine [cytoplasm] + 0.026166 dTTP [cytoplasm] + 0.26316 L-Glutamine [cytoplasm] + 0.054154 phosphatidylethanolamine (dihexadec-9enoyl, n-C16:1) [cytoplasm] + 0.000223 Thiamine diphosphate [cytoplasm] + 0.000223 S-Adenosyl-L-methionine [cytoplasm] + 0.153686 L-Methionine [cytoplasm] + 0.02106 phosphatidylethanolamine (dihexadec-9enoyl, n-C16:1) [periplasm] + 0.026166 dATP [cytoplasm] + 0.133508 CTP [cytoplasm] + 0.001831 Nicotinamide adenine dinucleotide [cytoplasm] + 0.423162 L-Valine [cytoplasm] + 0.513689 L-Alanine [cytoplasm] + 0.000223 Riboflavin [cytoplasm] + 0.144104 UTP [cytoplasm] + 0.000122 bis-molybdopterin guanine dinucleotide [cytoplasm] + 0.027017 dCTP [cytoplasm] + 0.215096 GTP [cytoplasm] + 0.000691 Mn2+ [cytoplasm] + 0.007808 Fe3+ [cytoplasm] + 0.000223 Protoheme [cytoplasm] + 0.005205 Chloride [cytoplasm] + 0.195193 potassium [cytoplasm] + 2.6e-05 [2Fe-2S] iron-sulfur cluster [cytoplasm] + 0.000223 Siroheme [cytoplasm] + 0.000709 Cu2+ [cytoplasm] + 0.094738 L-Histidine [cytoplasm] + 0.019456 KDO(2)-lipid IV(A) [extracellular] + 0.450531 L-Leucine [cytoplasm] + 0.005205 Calcium [cytoplasm] + 0.09158 L-Cysteine [cytoplasm] → 0.773903 Diphosphate [cytoplasm] + 53.95 H+ [cytoplasm] + 53.9457 Phosphate [cytoplasm] + 53.95 ADP [cytoplasm]

4. Phosphonate hydrogenase (periplasm) (PPTHpp)
   Phosphonate + H2O → Phosphate + H2  (periplasm)

5. DsbG:glutathione thiotransferase (DSBGGT)
   periplasmic disulfide isomerase/thiol-disulphide oxidase (oxidized) + 2 Reduced glutathione → Oxidized glutathione + periplasmic disulfide isomerase/thiol-disulphide oxidase (reduced)  (periplasm)

6. DsbC:glutathione thiotransferase (DSBCGT)
   protein disulfide isomerase II (oxidized) + 2 Reduced glutathione → protein disulfide isomerase II (reduced) + Oxidized glutathione  (periplasm)

7. superoxide dismutase (SPODMpp), EC 1.15.1.1
   2 H+ + 2 Superoxide anion → O2 + Hydrogen peroxide  (periplasm) Closed in the default model.

8. L-Lactate dehydrogenase (menaquinone) (L-LACD3)
   Menaquinone 8 + L-Lactate → Pyruvate + Menaquinol 8  (cytoplasm)

9. E. coli biomass objective function (iJO1366) - WT - with 53.95 GAM estimate (Ec_biomass_iJO1366_WT_53p95M)
   0.28742 L-Arginine [cytoplasm] + 7e-06 molybdopterin guanine dinucleotide [cytoplasm] + 0.012366 phosphatidylethanolamine (dihexadecanoyl, n-C16:0) [cytoplasm] + 7e-06 Molybdate [cytoplasm] + 0.006744 Spermidine [cytoplasm] + 0.031798 phosphatidylethanolamine (dihexadecanoyl, n-C16:0) [periplasm] + 0.000307 nickel [cytoplasm] + 0.002944 cardiolipin (tetrahexadecanoyl, n-C16:0) [periplasm] + 0.180021 L-Phenylalanine [cytoplasm] + 0.000223 chorismate [cytoplasm] + 0.008151 core oligosaccharide lipid A [extracellular] + 0.000223 Flavin adenine dinucleotide oxidized [cytoplasm] + 3e-06 lipoate (protein bound) [cytoplasm] + 0.005381 two linked disacharide tetrapeptide murein units (uncrosslinked, middle of chain) [periplasm] + 2.4e-05 Co2+ [cytoplasm] + 0.025612 dGTP [cytoplasm] + 54.12 ATP [cytoplasm] + 0.005707 Phosphatidylglycerol (dihexadecanoyl, n-C16:0) [cytoplasm] + 0.214798 L-Proline [cytoplasm] + 0.006388 Fe2+ [cytoplasm] + 0.004126 Sulfate [cytoplasm] + 0.209684 L-Serine [cytoplasm] + 0.000335 Nicotinamide adenine dinucleotide phosphate - reduced [cytoplasm] + 0.012379 Ammonium [cytoplasm] + 0.000324 Zinc [cytoplasm] + 0.133993 L-Tyrosine [cytoplasm] + 2e-06 Biotin [cytoplasm] + 48.7529 H2O [cytoplasm] + 0.000223 Heme O [cytoplasm] + 0.004892 Phosphatidylglycerol (dihexadecanoyl, n-C16:0) [periplasm] + 0.234232 L-Asparagine [cytoplasm] + 0.024805 dTTP [cytoplasm] + 0.255712 L-Glutamine [cytoplasm] + 0.149336 L-Methionine [cytoplasm] + 9.8e-05 Succinyl-CoA [cytoplasm] + 0.411184 L-Valine [cytoplasm] + 0.499149 L-Alanine [cytoplasm] + 0.000605 two disacharide linked murein units, tripeptide crosslinked tetrapeptide (A2pm-greater_thanD-ala) (middle of chain) [periplasm] + 0.004439 Phosphatidylglycerol (dihexadec-9-enoyl, n-C16:1) [cytoplasm] + 0.000658 Mn2+ [cytoplasm] + 0.000223 Protoheme [cytoplasm] + 0.000223 5-Methyltetrahydrofolate [cytoplasm] + 0.004952 Chloride [cytoplasm] + 0.000674 Cu2+ [cytoplasm] + 0.092056 L-Histidine [cytoplasm] + 0.003805 Phosphatidylglycerol (dihexadec-9-enoyl, n-C16:1) [periplasm] + 0.088988 L-Cysteine [cytoplasm] + 0.333448 L-Lysine [cytoplasm] + 0.004957 phosphatidylethanolamine (dioctadec-11-enoyl, n-C18:1) [cytoplasm] + 0.000223 Ubiquinol-8 [cytoplasm] + 0.000223 Enterochelin [cytoplasm] + 0.000223 5,6,7,8-Tetrahydrofolate [cytoplasm] + 0.012747 phosphatidylethanolamine (dioctadec-11-enoyl, n-C18:1) [periplasm] + 0.000223 2-Demethylmenaquinol 8 [cytoplasm] + 0.000223 Menaquinol 8 [cytoplasm] + 0.000223 Reduced glutathione [cytoplasm] + 0.001345 two linked disacharide tripeptide murein units (uncrosslinked, middle of chain) [periplasm] + 0.595297 Glycine [cytoplasm] + 0.00118 cardiolipin (tetraoctadec-11-enoyl, n-C18:1) [periplasm] + 0.055234 L-Tryptophan [cytoplasm] + 0.000223 10-Formyltetrahydrofolate [cytoplasm] + 0.000168 Coenzyme A [cytoplasm] + 0.282306 L-Isoleucine [cytoplasm] + 0.000223 Pyridoxal 5'-phosphate [cytoplasm] + 0.234232 L-Aspartate [cytoplasm] + 4.5e-05 Nicotinamide adenine dinucleotide - reduced [cytoplasm] + 0.002288 Phosphatidylglycerol (dioctadec-11-enoyl, n-C18:1) [cytoplasm] + 0.255712 L-Glutamate [cytoplasm] + 0.000223 5,10-Methylenetetrahydrofolate [cytoplasm] + 0.000112 Nicotinamide adenine dinucleotide phosphate [cytoplasm] + 0.154187 Glycogen C6H10O5 [cytoplasm] + 0.005448 two disacharide linked murein units, tetrapeptide corsslinked tetrapeptide (A2pm-greater_thanD-ala) (middle of chain) [periplasm] + 0.246506 L-Threonine [cytoplasm] + 0.001961 Phosphatidylglycerol (dioctadec-11-enoyl, n-C18:1) [periplasm] + 0.000279 Acetyl-CoA [cytoplasm] + 5.5e-05 Undecaprenyl diphosphate [cytoplasm] + 0.008253 magnesium [cytoplasm] + 0.000248 [4Fe-4S] iron-sulfur cluster [cytoplasm] + 0.009618 phosphatidylethanolamine (dihexadec-9enoyl, n-C16:1) [cytoplasm] + 0.000223 Thiamine diphosphate [cytoplasm] + 0.000223 S-Adenosyl-L-methionine [cytoplasm] + 0.024732 phosphatidylethanolamine (dihexadec-9enoyl, n-C16:1) [periplasm] + 0.024805 dATP [cytoplasm] + 0.129799 CTP [cytoplasm] + 0.001787 Nicotinamide adenine dinucleotide [cytoplasm] + 0.000223 Adenosylcobalamin [cytoplasm] + 0.00229 cardiolipin (tetrahexadec-9-enoyl, n-C16:1) [periplasm] + 0.000223 Riboflavin [cytoplasm] + 0.140101 UTP [cytoplasm] + 0.000116 bis-molybdopterin guanine dinucleotide [cytoplasm] + 0.025612 dCTP [cytoplasm] + 0.03327 Putrescine [cytoplasm] + 0.209121 GTP [cytoplasm] + 0.007428 Fe3+ [cytoplasm] + 0.18569 potassium [cytoplasm] + 2.5e-05 [2Fe-2S] iron-sulfur cluster [cytoplasm] + 7e-06 molybdopterin cytosine dinucleotide [cytoplasm] + 0.000223 Siroheme [cytoplasm] + 3.1e-05 Malonyl-CoA [cytoplasm] + 0.437778 L-Leucine [cytoplasm] + 0.004952 Calcium [cytoplasm] + 0.000673 three disacharide linked murein units (tetrapeptide crosslinked tetrapeptide (A2pm-greater_thanD-ala) & tetrapeptide corsslinked tetrapeptide (A2pm-greater_thanD-ala)) (middle of chain) [periplasm] → 0.749831 Diphosphate [cytoplasm] + 53.95 H+ [cytoplasm] + 53.9459 Phosphate [cytoplasm] + 53.95 ADP [cytoplasm]

10. L-Lactate dehydrogenase (ubiquinone) (L-LACD2)
   Ubiquinone-8 + L-Lactate → Pyruvate + Ubiquinol-8  (cytoplasm)